One subsystem of Lachnoclostridium_13 (cgj-tang/MAMBO_MCMC_run), a genome-scale metabolic model of an organism or community that the file does not name: 6 reactions and 1 gene.
The model file names no subsystems; reactions are grouped by the subsystem or pathway that their identifiers have in BiGG, VMH, KEGG or MetaCyc, so a group may be only a fragment of its pathway.

1. (S)-3-Hydroxytetradecanoyl-CoA hydro-lyase, EC 4.2.1.17, 4.2.1.74
   (S)-3-Hydroxytetradecanoyl-CoA ⇌ H2O + (2E)-Tetradecenoyl-CoA  (cytosol_0)
   Genes: kb|g.2632.peg.3601

2. (S)-Hydroxydecanoyl-CoA hydro-lyase, EC 4.2.1.17, 4.2.1.74
   (S)-Hydroxydecanoyl-CoA ⇌ H2O + (2E)-Decenoyl-CoA  (cytosol_0)
   Genes: kb|g.2632.peg.3601

3. (S)-3-Hydroxydodecanoyl-CoA hydro-lyase, EC 4.2.1.17, 4.2.1.74
   (S)-3-Hydroxydodecanoyl-CoA ⇌ H2O + (2E)-Dodecenoyl-CoA  (cytosol_0)
   Genes: kb|g.2632.peg.3601

4. (S)-Hydroxyhexanoyl-CoA hydro-lyase, EC 4.2.1.-, 4.2.1.17, 4.2.1.74
   (S)-Hydroxyhexanoyl-CoA ⇌ H2O + (2E)-Hexenoyl-CoA  (cytosol_0)
   Genes: kb|g.2632.peg.3601

5. (S)-3-Hydroxyhexadecanoyl-CoA hydro-lyase, EC 4.2.1.17, 4.2.1.74
   (S)-3-Hydroxyhexadecanoyl-CoA ⇌ H2O + (2E)-Hexadecenoyl-CoA  (cytosol_0)
   Genes: kb|g.2632.peg.3601

6. (S)-Hydroxyoctanoyl-CoA hydro-lyase, EC 4.2.1.17, 4.2.1.74
   (S)-Hydroxyoctanoyl-CoA ⇌ H2O + (2E)-Octenoyl-CoA  (cytosol_0)
   Genes: kb|g.2632.peg.3601

Subsystem: Fatty acid elongation